I48 (AGStecher/OMM12-Resource): even iso-branched-chain fatty acid biosynthesis
Organism: Bacteroides caecimuris
66 reactions and 9 genes.

- 2-Oxoglutarate + L-Leucine <-> L-Glutamate + 4MOP in the cytosol. L-Leucine:2-oxoglutarate aminotransferase (EC 2.6.1.42), encoded by QQR18763_1.
- 2-Oxoglutarate + L-Valine <-> L-Glutamate + 3-Methyl-2-oxobutanoate in the cytosol. L-Valine:2-oxoglutarate aminotransferase (EC 2.6.1.42), encoded by QQR18763_1.
- 2-Oxoglutarate + L-Isoleucine <-> L-Glutamate + 3MOP in the cytosol. L-Isoleucine:2-oxoglutarate aminotransferase (EC 2.6.1.42), encoded by QQR18763_1.
- NAD + CoA + 3MOP -> CO2 + NADH + 2-Methylbutyryl-CoA in the cytosol. (S)-3-methyl-2-oxopentanoate:NAD+ 2-oxidoreductase (CoA-methylbutanoylating) (EC 1.2.1.25), encoded by QQR15812_1.
- NAD + CoA + 3-Methyl-2-oxobutanoate -> CO2 + NADH + Isobutyryl-CoA in the cytosol. 3-methyl-2-oxobutanoate:NAD+ oxidoreductase (CoA-mehtylpropanoylating) (EC 1.2.1.25), encoded by QQR15812_1.
- NAD + CoA + 4MOP -> CO2 + NADH + Isovaleryl-CoA in the cytosol. 4-methyl-2-oxopentanoate:NAD+ oxidoreductase (CoA-mehtylpropanoylating) (EC 1.2.1.25), encoded by QQR15812_1.
- H+ + NADH + (2E)-Dodecenoyl-[acp] -> NAD + Dodecanoyl-ACP in the cytosol. Dodecanoyl-[acyl-carrier protein]:malonyl-CoA C-acyltransferase(decarboxylating, oxoacyl- and enoyl-reducing) (EC 2.3.1.86), encoded by QQR16101_1.
- H+ + Dodecanoyl-ACP + Malonyl-acyl-carrierprotein- -> CO2 + 3-oxotetradecanoyl-acp + ACP in the cytosol. dodecanoyl-[acyl-carrier-protein]:malonyl-[acyl-carrier-protein] C-acyltransferase (decarboxylating) (EC 2.3.1.179, 2.3.1.41), encoded by QQR15662_1 or QQR16101_1 or QQR18813_1.
- NADP + HMA <-> H+ + NADPH + 3-oxotetradecanoyl-acp in the cytosol. (3R)-3-Hydroxytetradecanoyl-[acyl-carrier-protein]:NADP+ oxidoreductase (EC 2.3.1.86), encoded by QQR16101_1 or QQR18857_1.
- H2O + Dodecanoyl-ACP -> H+ + ACP + ddca in the cytosol. Dodecanoyl-[acyl-carrier-protein] hydrolase (EC 3.1.2.21), encoded by QQR17729_1.
- (R)-3-Hydroxybutanoyl-[acyl-carrier protein] -> H2O + But-2-enoyl-[acyl-carrier protein] in the cytosol. (3R)-3-Hydroxybutanoyl-[acyl-carrier-protein] hydro-lyase (EC 4.2.1.59, 4.2.1.58, 4.2.1.60, 4.2.1.61), encoded by QQR18571_1.
- H+ + NADH + But-2-enoyl-[acyl-carrier protein] -> NAD + Butyryl-ACP in the cytosol. Butyryl-[acyl-carrier protein]:malonyl-CoA C-acyltransferase(decarboxylating, oxoacyl- and enoyl-reducing) (EC 2.3.1.86), encoded by QQR16101_1.
- H+ + Butyryl-ACP + Malonyl-acyl-carrierprotein- -> CO2 + 3-Oxohexanoyl-[acp] + ACP in the cytosol. butyryl-[acyl-carrier protein]:malonyl-[acyl-carrier-protein] C-acyltransferase (decarboxylating) (EC 2.3.1.179, 2.3.1.41), encoded by QQR15662_1 or QQR16101_1 or QQR18813_1.
- NADP + D-3-Hydroxyhexanoyl-[acp] <-> H+ + NADPH + 3-Oxohexanoyl-[acp] in the cytosol. (3R)-3-Hydroxyhexanoyl-[acyl-carrier-protein]:NADP+ oxidoreductase (EC 2.3.1.86), encoded by QQR16101_1 or QQR18857_1.
- (R)-3-Hydroxyacyl-[acyl-carrier protein] <-> H2O + But-2-enoyl-[acyl-carrier protein] in the cytosol. 3-hydroxyacyl-[acyl-carrier-protein] dehydratase (n-C4:0) (EC 4.2.1.59, 4.2.1.58, 4.2.1.60, 4.2.1.61), encoded by QQR18571_1.
- D-3-Hydroxyhexanoyl-[acp] <-> H2O + (2E)-Hexenoyl-[acp] in the cytosol. (3R)-3-Hydroxybutanoyl-[acyl-carrier-protein] hydro-lyase (EC 4.2.1.59, 4.2.1.58, 4.2.1.60, 4.2.1.61), encoded by QQR16101_1 or QQR18571_1.
- H+ + NADH + (2E)-Hexenoyl-[acp] -> NAD + Hexanoyl-ACP in the cytosol. Hexanoyl-[acyl-carrier protein]:malonyl-CoA C-acyltransferase(decarboxylating, oxoacyl- and enoyl-reducing) (EC 2.3.1.86), encoded by QQR16101_1.
- H+ + Hexanoyl-ACP + Malonyl-acyl-carrierprotein- -> CO2 + 3-oxooctanoyl-acp + ACP in the cytosol. hexanoyl-[acyl-carrier protein]:malonyl-[acyl-carrier-protein] C-acyltransferase (decarboxylating) (EC 2.3.1.179, 2.3.1.41), encoded by QQR15662_1 or QQR16101_1 or QQR18813_1.
- NADP + (R)-3-Hydroxyoctanoyl-[acyl-carrier protein] <-> H+ + NADPH + 3-oxooctanoyl-acp in the cytosol. (3R)-3-Hydroxyoctanoyl-[acyl-carrier-protein]:NADP+ oxidoreductase (EC 2.3.1.86), encoded by QQR16101_1 or QQR18857_1.
- H+ + NADPH + (2E)-Hexenoyl-[acp] -> NADP + Hexanoyl-ACP in the cytosol. Hexanoyl-[acyl-carrier protein]:oxoacyl- and enoyl-reducing and thioester-hydrolysing) (EC 1.3.1.10, 1.3.1.104, 1.3.1.39), encoded by QQR16101_1 or QQR16975_1.
- R-3-hydroxypalmitoyl-acyl-carrierprotein- <-> H2O + (2E)-Hexadecenoyl-[acp] in the cytosol. (3R)-3-Hydroxypalmitoyl-[acyl-carrier-protein] hydro-lyase (EC 4.2.1.59, 4.2.1.58, 4.2.1.60, 4.2.1.61), encoded by QQR16101_1 or QQR18571_1.
- H+ + NADH + (2E)-Hexadecenoyl-[acp] -> NAD + hexadecanoyl-acp in the cytosol. Hexadecanoyl-[acyl-carrier protein]:malonyl-CoA C-acyltransferase(decarboxylating, oxoacyl- and enoyl-reducing) (EC 2.3.1.86), encoded by QQR16101_1.
- H+ + NADPH + (2E)-Hexadecenoyl-[acp] -> NADP + hexadecanoyl-acp in the cytosol. Hexadecanoyl-[acyl-carrier protein:malonyl-CoA C-acyltransferase(decarboxylating, oxoacyl- and enoyl-reducing and thioester-hydrolysing) (EC 2.3.1.86, 2.3.1.85), encoded by QQR16101_1.
- H+ + NADH + (2E)-Hexadecenoyl-[acp] -> NAD + Palmitoyl-ACP in the cytosol. trans hexadecenoyl-[acp] reductase (EC 1.3.1.9), no gene assigned.
- H+ + NADPH + (2E)-Hexadecenoyl-[acp] <-> NADP + Palmitoyl-ACP in the cytosol. trans hexadecenoyl-[acp] reductase (NADPH, B-specific) (EC 1.3.1.10, 1.3.1.104, 1.3.1.39), encoded by QQR16975_1.
- (R)-3-Hydroxyoctanoyl-[acyl-carrier protein] -> H2O + (2E)-Octenoyl-[acp] in the cytosol. (3R)-3-Hydroxybutanoyl-[acyl-carrier-protein] hydro-lyase (EC 4.2.1.59, 4.2.1.58, 4.2.1.60, 4.2.1.61), encoded by QQR16101_1 or QQR18571_1.
- H+ + NADH + (2E)-Octenoyl-[acp] -> NAD + Octanoyl-ACP in the cytosol. Octanoyl-[acyl-carrier protein]:malonyl-CoA C-acyltransferase(decarboxylating, oxoacyl- and enoyl-reducing) (EC 2.3.1.86), encoded by QQR16101_1.
- H+ + Octanoyl-ACP + Malonyl-acyl-carrierprotein- -> CO2 + 3-oxodecanoyl-acp + ACP in the cytosol. Octanoyl-[acyl-carrier protein]:malonyl-[acyl-carrier-protein] C-acyltransferase (decarboxylating) (EC 2.3.1.179, 2.3.1.41), encoded by QQR15662_1 or QQR16101_1 or QQR18813_1.
- H+ + NADPH + 3-oxodecanoyl-acp -> NADP + (R)-3-Hydroxydecanoyl-[acyl-carrier protein] in the cytosol. (3R)-3-Hydroxydecanoyl-[acyl-carrier-protein]:NADP+ oxidoreductase (EC 2.3.1.86), encoded by QQR16101_1 or QQR18857_1.
- (R)-3-Hydroxydecanoyl-[acyl-carrier protein] <-> H2O + (2E)-Decenoyl-[acp] in the cytosol. (3R)-3-Hydroxybutanoyl-[acyl-carrier-protein] hydro-lyase (EC 4.2.1.59, 4.2.1.58, 4.2.1.60, 4.2.1.61), encoded by QQR16101_1 or QQR18571_1.
- H+ + NADH + (2E)-Decenoyl-[acp] -> NAD + Decanoyl-ACP in the cytosol. Decanoyl-[acyl-carrier protein]:malonyl-CoA C-acyltransferase(decarboxylating, oxoacyl- and enoyl-reducing) (EC 2.3.1.86), encoded by QQR16101_1.
- H+ + Decanoyl-ACP + Malonyl-acyl-carrierprotein- -> CO2 + 3-oxododecanoyl-acp + ACP in the cytosol. Decanoyl-[acyl-carrier protein]:malonyl-[acyl-carrier-protein] C-acyltransferase (decarboxylating) (EC 2.3.1.179, 2.3.1.41), encoded by QQR15662_1 or QQR16101_1 or QQR18813_1.
- NADP + D-3-Hydroxydodecanoyl-[acp] <-> H+ + NADPH + 3-oxododecanoyl-acp in the cytosol. (3R)-3-Hydroxydodecanoyl-[acyl-carrier-protein]:NADP+ oxidoreductase (EC 2.3.1.86), encoded by QQR16101_1 or QQR18857_1.
- H2O + Decanoyl-ACP -> H+ + ACP + Decanoate in the cytosol. fatty-acyl-ACP hydrolase (EC 3.1.2.14), no gene assigned.
- H+ + NADPH + (2E)-Decenoyl-[acp] -> NADP + Decanoyl-ACP in the cytosol. Decanoyl-[acyl-carrier protein]:malonyl-CoA C-acyltransferase(decarboxylating, oxoacyl- and enoyl-reducing and thioester-hydrolysing) (EC 2.3.1.86, 2.3.1.85), encoded by QQR16101_1.
- H2O + Octanoyl-ACP -> H+ + ACP + octanoate in the cytosol. fatty-acyl-ACP hydrolase (EC 3.1.2.14), no gene assigned.
- H+ + NADPH + (2E)-Octenoyl-[acp] -> NADP + Octanoyl-ACP in the cytosol. Octanoyl-[acyl-carrier protein]:malonyl-CoA C-acyltransferase(decarboxylating, oxoacyl- and enoyl-reducing and thioester-hydrolysing) (EC 1.3.1.10, 1.3.1.104, 1.3.1.39), encoded by QQR16101_1 or QQR16975_1.
- HMA <-> H2O + (2E)-Tetradecenoyl-[acp] in the cytosol. (3R)-3-Hydroxypalmitoyl-[acyl-carrier-protein] hydro-lyase (EC 4.2.1.59, 4.2.1.58, 4.2.1.60, 4.2.1.61), encoded by QQR16101_1 or QQR18571_1.
- H+ + NADH + (2E)-Tetradecenoyl-[acp] -> NAD + Myristoyl-ACP in the cytosol. Tetradecanoyl-[acyl-carrier protein]:malonyl-CoA C-acyltransferase(decarboxylating, oxoacyl- and enoyl-reducing) (EC 2.3.1.86), encoded by QQR16101_1.
- H+ + Myristoyl-ACP + Malonyl-acyl-carrierprotein- -> CO2 + 3-oxohexadecanoyl-acp + ACP in the cytosol. Tetradecanoyl-[acyl-carrier protein]:malonyl-[acyl-carrier-protein] C-acyltransferase (decarboxylating) (EC 2.3.1.179, 2.3.1.41), encoded by QQR15662_1 or QQR16101_1 or QQR18813_1.
- NADP + R-3-hydroxypalmitoyl-acyl-carrierprotein- <-> H+ + NADPH + 3-oxohexadecanoyl-acp in the cytosol. (3R)-3-Hydroxypalmitoyl-[acyl-carrier-protein]:NADP+ oxidoreductase (EC 2.3.1.86), encoded by QQR16101_1 or QQR18857_1.
- H2O + Myristoyl-ACP -> H+ + ACP + Myristic acid in the cytosol. fatty-acyl-ACP hydrolase (EC 3.1.2.14), no gene assigned.
- H+ + NADPH + (2E)-Tetradecenoyl-[acp] -> NADP + Myristoyl-ACP in the cytosol. Tetradecanoyl-[acyl-carrier protein]:malonyl-CoA C-acyltransferase(decarboxylating, oxoacyl- and enoyl-reducing and thioester-hydrolysing) (EC 2.3.1.86, 2.3.1.85), encoded by QQR16101_1.
- NADP + (R)-3-Hydroxybutanoyl-[acyl-carrier protein] <-> H+ + NADPH + Acetoacetyl-ACP in the cytosol. (3R)-3-Hydroxybutanoyl-[acyl-carrier protein]:NADP+ oxidoreductase (EC 2.3.1.86), encoded by QQR16101_1 or QQR18857_1.
- H+ + Malonyl-acyl-carrierprotein- + Acetyl-ACP -> CO2 + Acetoacetyl-ACP + ACP in the cytosol. Acyl-[acyl-carrier-protein]:malonyl-[acyl-carrier-protein] C-acyltransferase (decarboxylating) (EC 2.3.1.179, 2.3.1.41), encoded by QQR15662_1 or QQR16101_1 or QQR18813_1.
- H+ + NADPH + (2E)-Dodecenoyl-[acp] -> NADP + Dodecanoyl-ACP in the cytosol. Dodecanoyl-[acyl-carrier protein]: malonyl-CoA C-acyltransferase(decarboxylating, oxoacyl- and enoyl-reducing and thioester-hydrolysing) (EC 1.3.1.10, 1.3.1.104, 1.3.1.39), encoded by QQR16101_1 or QQR16975_1.
- H+ + NADH + trans-2,3-Dehydroacyl-[acyl-carrier protein] -> NAD + Acyl-[acyl-carrier protein] in the cytosol. acyl-[acyl-carrier-protein]:NAD+ oxidoreductase (EC 1.3.1.9), no gene assigned.
- H+ + NADPH + trans-2,3-Dehydroacyl-[acyl-carrier protein] -> NADP + Acyl-[acyl-carrier protein] in the cytosol. Acyl-[acyl-carrier protein]:NADP+ oxidoreductase (A-specific) (EC 1.3.1.10, 1.3.1.104, 1.3.1.39), encoded by QQR16975_1.
- R-3-hydroxypalmitoyl-acyl-carrierprotein- <-> H2O + 2-Hexadecenoyl-[acyl-carrier protein] in the cytosol. (3R)-3-Hydroxypalmitoyl-[acyl-carrier protein] hydro-lyase (EC 4.2.1.59, 4.2.1.58, 4.2.1.60, 4.2.1.61), encoded by QQR18571_1.
- H+ + NADH + (2E)-Octadecenoyl-[acp] -> NAD + Stearoyl-[acyl-carrier protein] in the cytosol. rxn07579 (EC 1.3.1.9), no gene assigned.
- H2O + Stearoyl-[acyl-carrier protein] -> H+ + ACP + ocdca in the cytosol. RXN-9548 (EC 3.1.2.14), no gene assigned.
- H+ + NADPH + 3-oxo-cis-dodec-5-enoyl-[acyl-carrier protein] <-> NADP + (R)-3-hydroxy-cis-dodec-5-enoyl-[acyl-carrier protein] in the cytosol. 3-oxoacyl-[acyl-carrier-protein] reductase (n-C12:1) (EC 1.1.1.100), encoded by QQR18857_1.
- (R)-3-hydroxy-cis-dodec-5-enoyl-[acyl-carrier protein] -> H2O + trans-3-cis-5-dodecenoyl-[acyl-carrier protein] in the cytosol. 3-hydroxyacyl-[acyl-carrier-protein] dehydratase (n-C12:1) (EC 4.2.1.59, 4.2.1.58, 4.2.1.60, 4.2.1.61), encoded by QQR18571_1.
- H+ + NADH + trans-3-cis-5-dodecenoyl-[acyl-carrier protein] <-> NAD + cis-dodec-5-enoyl-[acyl-carrier protein] in the cytosol. enoyl-[acyl-carrier-protein] reductase (NADH) (n-C12:1) (EC 1.3.1.9), no gene assigned.
- H+ + NADPH + 3-oxo-cis-myristol-7-eoyl-[acyl-carrier protein] <-> NADP + (R)-3-hydroxy-cis-myristol-7-eoyl-[acyl-carrier protein] in the cytosol. 3-oxoacyl-[acyl-carrier-protein] reductase (n-C14:1) (EC 1.1.1.100), encoded by QQR18857_1.
- (R)-3-hydroxy-cis-myristol-7-eoyl-[acyl-carrier protein] -> H2O + trans-3-cis-7-myristoleoyl-[acyl-carrier protein] in the cytosol. 3-hydroxyacyl-[acyl-carrier-protein] dehydratase (n-C14:1) (EC 4.2.1.59, 4.2.1.58, 4.2.1.60, 4.2.1.61), encoded by QQR18571_1.
- H+ + NADH + trans-3-cis-7-myristoleoyl-[acyl-carrier protein] <-> NAD + Tetradecenoyl-ACP in the cytosol. enoyl-[acyl-carrier-protein] reductase (NADH) (n-C14:1) (EC 1.3.1.9), no gene assigned.
- H+ + NADPH + 3-oxo-cis-palm-9-eoyl-[acyl-carrier protein] <-> NADP + (R)-3-hydroxy-cis-palm-9-eoyl-[acyl-carrier protein] in the cytosol. 3-oxoacyl-[acyl-carrier-protein] reductase (n-C16:1) (EC 1.1.1.100), encoded by QQR18857_1.
- (R)-3-hydroxy-cis-palm-9-eoyl-[acyl-carrier protein] -> H2O + trans-3-cis-9-palmitoleoyl-[acyl-carrier protein] in the cytosol. 3-hydroxyacyl-[acyl-carrier-protein] dehydratase (n-C16:1) (EC 4.2.1.59, 4.2.1.58, 4.2.1.60, 4.2.1.61), encoded by QQR18571_1.
- H+ + NADH + trans-3-cis-9-palmitoleoyl-[acyl-carrier protein] <-> NAD + Hexadecenoyl-ACP in the cytosol. enoyl-[acyl-carrier-protein] reductase (NADH) (n-C16:1) (EC 1.3.1.9), no gene assigned.
- H+ + NADPH + 3-Oxooctadecanoyl-[acyl-carrier protein] <-> NADP + R-3-Hydroxyoctadecanoyl-acyl-carrierprotein- in the cytosol. 3-oxoacyl-[acyl-carrier-protein] reductase (n-C18:0) (EC 1.1.1.100), encoded by QQR18857_1.
- R-3-Hydroxyoctadecanoyl-acyl-carrierprotein- -> H2O + trans-octadec-2-enoyl-[acyl-carrier protein] in the cytosol. 3-hydroxyacyl-[acyl-carrier-protein] dehydratase (n-C18:0) (EC 4.2.1.59, 4.2.1.58, 4.2.1.60, 4.2.1.61), encoded by QQR18571_1.
- H+ + NADPH + 3-oxo-cis-vacc-11-enoyl-[acyl-carrier protein] <-> NADP + (R)-3-hydroxy-cis-vacc-11-enoyl-[acyl-carrier protein] in the cytosol. 3-oxoacyl-[acyl-carrier-protein] reductase (n-C18:1) (EC 1.1.1.100), encoded by QQR18857_1.
- (R)-3-hydroxy-cis-vacc-11-enoyl-[acyl-carrier protein] -> H2O + trans-3-cis-11-vacceoyl-[acyl-carrier protein] in the cytosol. 3-hydroxyacyl-[acyl-carrier-protein] dehydratase (n-C18:1) (EC 4.2.1.59, 4.2.1.58, 4.2.1.60, 4.2.1.61), encoded by QQR18571_1.
- H+ + NADH + trans-3-cis-11-vacceoyl-[acyl-carrier protein] <-> NAD + Octadecenoyl-ACP in the cytosol. enoyl-[acyl-carrier-protein] reductase (NADH) (n-C18:1) (EC 1.3.1.9), no gene assigned.
- H2O + Octadecanoyl-ACP -> H+ + ACP + ocdca in the cytosol. fatty-acyl-ACP hydrolase (EC 3.1.2.14), no gene assigned.

Genes: QQR18763_1, QQR15812_1, QQR16101_1, QQR18571_1, QQR18857_1, QQR15662_1, QQR18813_1, QQR16975_1, QQR17729_1